Cardiolipin Biosynthesis CL(13:0/a-15:0/16:0/i-19:0) (SMP0196461)

Organism: Homo sapiens
Category: Metabolite Pathway / Metabolic

Reactions among these elements:
1. Dihydroxyacetone phosphate + NADH => Glycerol 3-phosphate + NAD; catalyst: Glycerol-3-phosphate dehydrogenase [NAD(+)], cytoplasmic (GPD1)

Proteins:
Glycerol-3-phosphate dehydrogenase [NAD(+)], cytoplasmic (GPD1, P21695); 1-Acyl-sn-glycerol-3-phosphate acyltransferase epsilon (AGPAT5, Q9NUQ2); Phosphatidate cytidylyltransferase 2 (CDS2, O95674); CDP-diacylglycerol--glycerol-3-phosphate 3-phosphatidyltransferase, mitochondrial (PGS1, Q32NB8); Phosphatidylglycerophosphatase and protein-tyrosine phosphatase 1 (PTPMT1, Q8WUK0); Cardiolipin synthase (CRLS1, Q9UJA2); Glycerol-3-phosphate acyltransferase

Genes in the diagram:
GPAM

Metabolites:
Anteisopentadecanoyl-CoA; CDP-DG(16:0/i-19:0); Coenzyme A; Cytidine monophosphate; Cytidine triphosphate; Dihydroxyacetone phosphate; Glycerol 3-phosphate; Hydrogen Ion; NAD; NADH; PG(16:0/16:0); Phosphate; Pyrophosphate; Tridecanoyl-CoA; Water

Description:
Cardiolipin (CL) is an important component of the inner mitochondrial membrane where it constitutes about 20% of the total lipid composition. It is essential for the optimal function of numerous enzymes that are involved in mitochondrial energy metabolism (Wikipedia). Cardiolipin biosynthesis occurs mainly in the mitochondria, but there also exists an alternative synthesis route for CDP-diacylglycerol that takes place in the endoplasmic reticulum. This second route may supplement this pathway. All membrane-localized enzymes are coloured dark green in the image. First, dihydroxyacetone phosphate (or glycerone phosphate) from glycolysis is used by the cytosolic enzyme glycerol-3-phosphate dehydrogenase [NAD(+)] to synthesize sn-glycerol 3-phosphate. Second, the mitochondrial outer membrane enzyme glycerol-3-phosphate acyltransferase esterifies an acyl-group to the sn-1 position of sn-glycerol 3-phosphate to form 1-acyl-sn-glycerol 3-phosphate (lysophosphatidic acid or LPA). Third, the enzyme 1-acyl-sn-glycerol-3-phosphate acyltransferase converts LPA into phosphatidic acid (PA or 1,2-diacyl-sn-glycerol 3-phosphate) by esterifying an acyl-group to the sn-2 position of the glycerol backbone. PA is then transferred to the inner mitochondrial membrane to continue cardiolipin synthesis. Fourth, magnesium-dependent phosphatidate cytidylyltransferase catalyzes the conversion of PA into CDP-diacylglycerol. Fifth, CDP-diacylglycerol--glycerol-3-phosphate 3-phosphatidyltransferase synthesizes phosphatidylglycerophosphate (PGP). Sixth, phosphatidylglycerophosphatase and protein-tyrosine phosphatase dephosphorylates PGP to form phosphatidylglycerol (PG). Last, cardiolipin synthase catalyzes the synthesis of cardiolipin by transferring a phosphatidyl group from a second CDP-diacylglycerol to PG. It requires a divalent metal cation cofactor.

References:
PMID 16678169, PMID 21173190, PMID 22409430, PMID 18238778, PMID 16460752, PMID 24549054, PMID 7772607, PMID 14702039, PMID 17974005